One subsystem of 979627.3 (emmamglass/ProbioticsAndWomensHealth), a genome-scale metabolic model of Lachnoanaerobaculum orale: 13 reactions and 19 genes.
The model file names no subsystems; reactions are grouped by the subsystem or pathway that their identifiers have in BiGG, VMH, KEGG or MetaCyc, so a group may be only a fragment of its pathway.
Gene identifiers with a prefix, such as mas:Mahau_2250, appear to be sequence matches in KEGG and can belong to other species.

- L-2-Aminoadipate + 2-Oxoglutarate ⇌ 2-Oxoadipate + L-Glutamate in the cytosol. 2-Aminoadipic Aminotransferase (EC 2.6.1.39), encoded by mas:Mahau_2250 or anr:Ana3638_18210 or boa:Bovatus_02363.
- 2-Oxoglutarate + N-Succinyl-L-2,6-diaminopimelate ⇌ N-Succinyl-L-2-amino-6-oxopimelate + L-Glutamate in the cytosol. N-Succinyl-L-2,6-Diaminoheptanedioate:2-Oxoglutarate Amino-Transferase (EC 2.6.1.17), encoded by lua:D4A81_01535.
- N-acetyl-LL-2,6-diaminopimelate + 2-Oxoglutarate ⇌ L-2-Acetamido-6-oxopimelate + L-Glutamate in the cytosol. Acetyl-L,L-diaminopimelate aminotransferase (EC 2.6.1.-), encoded by stea:C0679_14595.
- H2O + Succinyl-CoA + tetrahydrodipicolinate ⇌ N-Succinyl-L-2-amino-6-oxopimelate + CoA in the cytosol. Succinyl-Coa:2,3,4,5-Tetrahydropyridine-2,6-Dicarboxylate N-Succinyltransferase (EC 2.3.1.117), no gene assigned.
- N-Succinyl-L-2,6-diaminopimelate + H2O ⇌ Succinate + LL-2,6-Diaminopimelate in the cytosol. N-Succinyl-LL-2,6-diaminoheptanedioate amidohydrolase (EC 3.5.1.18), encoded by lua:D4A81_01255 or lacy:A4V08_35160 or cso:CLS_38270 or skl:C7J89_02830 or sim:M1627_0596.
- 2-Oxoglutarate + LL-2,6-Diaminopimelate → L-Glutamate + H2O + H+ + tetrahydrodipicolinate in the cytosol. Ll-Dap Aminotransferase (EC 2.6.1.83), encoded by eel:EUBELI_00672.
- NAD + tetrahydrodipicolinate ⇌ NADH + H+ + Dihydrodipicolinate in the cytosol. (S)-2,3,4,5-tetrahydropyridine-2,6-dicarboxylate:NAD(P)+ oxidoreductase (EC 1.3.1.26), encoded by lua:D4A81_08055.
- NADP + tetrahydrodipicolinate ⇌ NADPH + H+ + Dihydrodipicolinate in the cytosol. (S)-2,3,4,5-tetrahydropyridine-2,6-dicarboxylate:NAD(P)+ oxidoreductase (EC 1.3.1.26), encoded by lua:D4A81_08055.
- LL-2,6-Diaminopimelate ⇌ meso-2,6-Diaminopimelate in the cytosol. DAPE (EC 5.1.1.7), encoded by lua:D4A81_01550.
- H+ + meso-2,6-Diaminopimelate → L-Lysine + CO2 in the cytosol. DAP-decarboxylase (EC 4.1.1.20), encoded by lua:D4A81_00255.
- H2O + NADP + meso-2,6-Diaminopimelate ⇌ L-2-Amino-6-oxopimelate + NADPH + NH3 + H+ in the cytosol. meso-2,6-diaminoheptanedioate:NADP+ oxidoreductase (deaminating) (EC 1.4.1.16), encoded by lua:D4A81_06550.
- ATP + meso-2,6-Diaminopimelate + UDP-N-acetylmuramoyl-L-alanyl-D-glutamate → UDP-N-acetylmuramoyl-L-alanyl-D-gamma-glutamyl-meso-2-6-diaminopimelate + ADP + Phosphate + H+ in the cytosol. Udp-N-Acetylmuramoyl-L-Alanyl-D-Glutamate:(L)-Meso-2,6-Diaminoheptanedioate Gamma-Ligase (Adp-Forming) (EC 6.3.2.13), encoded by lua:D4A81_03795.
- UDP-N-acetylmuramoyl-L-alanyl-D-gamma-glutamyl-meso-2-6-diaminopimelate + ATP + Ala-Ala ⇌ ADP + Phosphate + H+ + UDP-N-acetylmuramoyl-L-alanyl-D-glutamyl-6-carboxy-L-lysyl-D-alanyl- D-alanine in the cytosol. UDP-N-acetylmuramoyl-L-alanyl-D-glutamyl-meso-2,6-diaminopimeloyl-D-alanyl-D-alanine synthetase (EC 6.3.2.10, 6.3.2.15), encoded by slac:SKTS_14590 or halk:CUU95_12670 or lua:D4A81_03800.

Genes: lua:D4A81_08055, eel:EUBELI_00672, lua:D4A81_01550, mas:Mahau_2250, anr:Ana3638_18210, boa:Bovatus_02363, lua:D4A81_01255, lacy:A4V08_35160, cso:CLS_38270, skl:C7J89_02830, sim:M1627_0596, lua:D4A81_01535, lua:D4A81_00255, slac:SKTS_14590, halk:CUU95_12670, lua:D4A81_03800, stea:C0679_14595, lua:D4A81_06550, lua:D4A81_03795

Subsystem: Lysine biosynthesis